# Metabolic pathways - Salmonella enterica subsp. enterica serovar Paratyphi A AKU12601 (part 10 of 10)
KEGG pathway sek01100
Organism: Salmonella enterica subsp. enterica serovar Paratyphi A AKU12601 (Prokaryotes > Bacteria > Enterobacteria > Salmonella)
Derived from the reference map by orthology, which does not show that the pathway is active here.

Other genes on the map:
  SSPA2934: conserved hypothetical protein [K24843]

Modules complete in this genome:
  Valine/isoleucine biosynthesis, pyruvate => valine / 2-oxobutanoate => isoleucine (M00019)
  Serine biosynthesis, glycerate-3P => serine (M00020)
  Cysteine biosynthesis, serine => cysteine (M00021)
  Shikimate pathway, phosphoenolpyruvate + erythrose-4P => chorismate (M00022)
  Phenylalanine biosynthesis, chorismate => phenylpyruvate => phenylalanine (M00024)
  Tyrosine biosynthesis, chorismate => HPP => tyrosine (M00025)
  Riboflavin biosynthesis, plants and bacteria, GTP => riboflavin/FMN/FAD (M00125)
  Tetrahydrofolate biosynthesis, GTP => THF (M00126)
  Fumarate reductase, prokaryotes (M00150)
  C10-C20 isoprenoid biosynthesis, bacteria (M00364)
  Histidine biosynthesis, PRPP => histidine (M00026)
  Ornithine biosynthesis, glutamate => ornithine (M00028)
  Thiamine biosynthesis, prokaryotes, AIR (+ DXP/tyrosine) => TMP/TPP (M00127)
  De novo purine biosynthesis, PRPP + glutamine => IMP (M00048)
  Adenine ribonucleotide biosynthesis, IMP => ADP,ATP (M00049)
  Guanine ribonucleotide biosynthesis, IMP => GDP,GTP (M00050)
  De novo pyrimidine biosynthesis, glutamine (+ PRPP) => UMP (M00051)
  Pyrimidine ribonucleotide biosynthesis, UMP => UDP/UTP,CDP/CTP (M00052)
  Deoxyribonucleotide biosynthesis, ADP/GDP/CDP/UDP => dATP/dGTP/dCTP/dUTP (M00053)
  beta-Oxidation, acyl-CoA synthesis (M00086)
  Polyamine biosynthesis, arginine => agmatine => putrescine => spermidine (M00133)
  KDO2-lipid A biosynthesis, Raetz pathway, LpxL-LpxM type (M00060)
  Glucuronate degradation, glucuronate => pyruvate + glyceraldehyde-3P (M00061)
  CMP-KDO biosynthesis, ribulose-5P => CMP-KDO (M00063)
  ADP-LDmanHep biosynthesis, sedoheptulose-7P => ADP-LDmanHep (M00064)
  Cytochrome bd ubiquinol oxidase (M00153)
  NADH:quinone oxidoreductase, prokaryotes (M00144)
  Succinate dehydrogenase, prokaryotes (M00149)
  Citrate cycle, first carbon oxidation, oxaloacetate => 2-oxoglutarate (M00010)
  Citrate cycle, second carbon oxidation, 2-oxoglutarate => oxaloacetate (M00011)
  Glyoxylate cycle (M00012)
  Glycolysis, core module involving three-carbon compounds (M00002)
  Gluconeogenesis, oxaloacetate => fructose-6P (M00003)
  Pentose phosphate pathway (Pentose phosphate cycle) (M00004)
  PRPP biosynthesis, ribose-5P => PRPP (M00005)
  Pentose phosphate pathway, oxidative phase, glucose-6P => ribulose-5P (M00006)
  Glycolysis (Embden-Meyerhof pathway), glucose => pyruvate (M00001)
  NAD biosynthesis, aspartate => quinolinate => NAD (M00115)
  Menaquinone biosynthesis, chorismate (+ polyprenyl-PP) => menaquinol (M00116)
  Ubiquinone biosynthesis, prokaryotes, chorismate (+ polyprenyl-PP) => ubiquinol (M00117)
  Glutathione biosynthesis, glutamate => glutathione (M00118)
  Pantothenate biosynthesis, valine/L-aspartate => pantothenate (M00119)
  Pentose phosphate pathway, non-oxidative phase, fructose-6P => ribose-5P (M00007)
  Entner-Doudoroff pathway, glucose-6P => glyceraldehyde-3P + pyruvate (M00008)
  Citrate cycle (TCA cycle, Krebs cycle) (M00009)
  Proline biosynthesis, glutamate => proline (M00015)
  Lysine biosynthesis, succinyl-DAP pathway, aspartate => lysine (M00016)
  Methionine biosynthesis, aspartate => homoserine => methionine (M00017)
  Threonine biosynthesis, aspartate => homoserine => threonine (M00018)
  Coenzyme A biosynthesis, pantothenate => CoA (M00120)
  Heme biosynthesis, plants and bacteria, glutamate => heme (M00121)
  Cobalamin biosynthesis, cobyrinate a,c-diamide => cobalamin (M00122)
  Biotin biosynthesis, pimeloyl-ACP/CoA => biotin (M00123)
  Pyridoxal phosphate biosynthesis, erythrose-4P => pyridoxal-P (M00124)
  C5 isoprenoid biosynthesis, non-mevalonate pathway (M00096)
  Assimilatory sulfate reduction, sulfate => H2S (M00176)
  UDP-Glc biosynthesis, Glc => UDP-Glc (M00549)
  Ascorbate degradation, ascorbate => D-xylulose-5P (M00550)
  Glycine cleavage system (M00621)
  Galactose degradation, Leloir pathway, galactose => alpha-D-glucose-1P (M00632)
  Und-P-alpha-L-Ara4N biosynthesis, UDP-Glc => UDP-L-Ara4FN => Und-P-alpha-L-Ara4N (M00761)
  Cytochrome o ubiquinol oxidase (M00417)
  UDP-Gal biosynthesis, Gal => UDP-Gal (M00554)
  Dissimilatory nitrate reduction, nitrate => ammonia (M00530)
  Trehalose biosynthesis, D-glucose-1P => trehalose (M00565)
  Isoleucine biosynthesis, threonine => 2-oxobutanoate => isoleucine (M00570)
  Pimeloyl-ACP biosynthesis, BioC-BioH pathway, malonyl-ACP => pimeloyl-ACP (M00572)
  F-type ATPase, prokaryotes and chloroplasts (M00157)
  Phosphate acetyltransferase-acetate kinase pathway, acetyl-CoA => acetate (M00579)
  Leucine biosynthesis, 2-oxoisovalerate => 2-oxoisocaproate (M00432)
  Fatty acid biosynthesis, initiation (M00082)
  Fatty acid biosynthesis, elongation (M00083)
  CAM (Crassulacean acid metabolism), dark (M00168)
  Pyruvate oxidation, pyruvate => acetyl-CoA (M00307)
  beta-Oxidation (M00087)
  Phosphatidylethanolamine (PE) biosynthesis, PA => PS => PE (M00093)
  Arginine biosynthesis, ornithine => arginine (M00844)
  Siroheme biosynthesis, glutamyl-tRNA => siroheme (M00846)
  Glycogen degradation, glycogen => glucose-6P (M00855)
  dTDP-L-Rha biosynthesis, Glc-1P => dTDP-L-Rha (M00793)
  Glycogen biosynthesis, glucose-1P => glycogen/starch (M00854)
  Arginine succinyltransferase pathway, arginine => glutamate (M00879)
  Lipoic acid biosynthesis, plants and bacteria, octanoyl-ACP => dihydrolipoyl-E2/H (M00881)
  Molybdenum cofactor biosynthesis, GTP => molybdenum cofactor (M00880)
  Pyrimidine deoxyribonucleotide biosynthesis, UDP => dTTP (M00938)
  Proline degradation, proline => glutamate (M00970)
  Lysine degradation, bacteria, L-lysine => succinate (M00956)
  UDP-GlcNAc biosynthesis, prokaryotes, Fru-6P => UDP-GlcNAc (M00909)
  Thiamine salvage pathway, HMP/HET => TMP (M00899)
  Ubiquinone biosynthesis, O2-independent, prokaryotes, chorismate (+ polyprenyl-PP) => ubiquinol (M00989)
  UDP-MurNAc biosynthesis, Fru-6P => UDP-MurNAc (M00995)
  GDP-L-Fuc biosynthesis, GDP-Man => GDP-L-Fuc (M01016)
  CDP-Tyv biosynthesis, Glc-1P => CDP-Par => CDP-Tyv (M01029)
  PreQ1 biosynthesis, GTP => 7-Aminomethyl-7-deazaguanine (M00988)
  Sulfoquinovose degradation, sulfoglycolytic Embden-Meyerhof pathway, beta-sulfoquinovose => (S)-DHPS (M01049)
  UDP-ManNAcA biosynthesis, UDP-GlcNAc => UDP-ManNAcA (M01014)
  UDP-Galf biosynthesis, UDP-Glc => UDP-Galf (M01004)
  dTDP-D-Fuc4NAc biosynthesis, Glc-1P => dTDP-D-Fuc4NAc (M01025)
  Methylcitrate cycle (M00982)
  GDP-Man biosynthesis, Fru-6P => GDP-Man (M01000)

Related pathways:
  Glycolysis / Gluconeogenesis; Citrate cycle (TCA cycle); Pentose phosphate pathway; Pentose and glucuronate interconversions; Fructose and mannose metabolism; Galactose metabolism; Ascorbate and aldarate metabolism; Fatty acid biosynthesis; Fatty acid degradation; Ubiquinone and other terpenoid-quinone biosynthesis; Oxidative phosphorylation; Arginine biosynthesis; Purine metabolism; Pyrimidine metabolism; Alanine, aspartate and glutamate metabolism; Glycine, serine and threonine metabolism; Monobactam biosynthesis; Cysteine and methionine metabolism; Valine, leucine and isoleucine degradation; Valine, leucine and isoleucine biosynthesis; Lysine biosynthesis; Lysine degradation; Arginine and proline metabolism; Carbapenem biosynthesis; Histidine metabolism; Tyrosine metabolism; Phenylalanine metabolism; Chlorocyclohexane and chlorobenzene degradation; Benzoate degradation; Fluorobenzoate degradation; Tryptophan metabolism; Phenylalanine, tyrosine and tryptophan biosynthesis; Novobiocin biosynthesis; beta-Alanine metabolism; Taurine and hypotaurine metabolism; Phosphonate and phosphinate metabolism; Selenocompound metabolism; Cyanoamino acid metabolism; D-Amino acid metabolism; Glutathione metabolism; Starch and sucrose metabolism; Amino sugar and nucleotide sugar metabolism; Streptomycin biosynthesis; Polyketide sugar unit biosynthesis; Acarbose and validamycin biosynthesis; Lipopolysaccharide biosynthesis; O-Antigen nucleotide sugar biosynthesis; O-Antigen repeat unit biosynthesis; Exopolysaccharide biosynthesis; Peptidoglycan biosynthesis; Teichoic acid biosynthesis; Glycerolipid metabolism; Inositol phosphate metabolism; Glycerophospholipid metabolism; Ether lipid metabolism; alpha-Linolenic acid metabolism; Sphingolipid metabolism; Pyruvate metabolism; Toluene degradation; Chloroalkane and chloroalkene degradation; Naphthalene degradation; Aminobenzoate degradation; Glyoxylate and dicarboxylate metabolism; Nitrotoluene degradation; Propanoate metabolism; Styrene degradation; Butanoate metabolism; C5-Branched dibasic acid metabolism; One carbon pool by folate; Methane metabolism; Carbon fixation by Calvin cycle; Other carbon fixation pathways; Thiamine metabolism; Riboflavin metabolism; Vitamin B6 metabolism; Nicotinate and nicotinamide metabolism; Pantothenate and CoA biosynthesis; Biotin metabolism; Lipoic acid metabolism; Folate biosynthesis; Porphyrin metabolism; Terpenoid backbone biosynthesis; Pinene, camphor and geraniol degradation; Nitrogen metabolism; Sulfur metabolism; Caprolactam degradation; Degradation of flavonoids; Biosynthesis of various plant secondary metabolites; Biosynthesis of unsaturated fatty acids; Biosynthesis of siderophore group nonribosomal peptides
